O-glycan degradation in Salmonella enterica subsp enterica serovar Hartford str 2012K 0272
Subsystem of AGORA2 Salmonella enterica subsp enterica serovar Hartford str 2012K 0272, a genome-scale metabolic model of Salmonella enterica subsp enterica serovar Hartford str 2012K 0272, version 2.01. It holds 5 reactions and 4 genes.

1. GD1b synthase (GD1BS)
   CMP-N-acetyl-beta-neuraminate(2-) + ganglioside GM1 ⇌ CMP + GD1b + H+  (cytosol)
   Genes: WP_000348074.1 or L092_RS0111260

2. GD2 synthase (GD2S)
   N-Acetyl-D-galactosaminyl-1,4-beta-N-acetylneuraminyl-2,3-alpha-D- galactosyl-1,4-beta-D-glucosylceramide + CMP-N-acetyl-beta-neuraminate(2-) ⇌ CMP + GD2 + H+  (cytosol)
   Genes: WP_000348074.1 or L092_RS0111260

3. GQ1 synthase (GQ1S)
   CMP-N-acetyl-beta-neuraminate(2-) + GT1a ⇌ CMP + GQ1 + H+  (cytosol)
   Genes: WP_000348074.1 or L092_RS0111260

4. GT1b synthase (GT1BS)
   CMP-N-acetyl-beta-neuraminate(2-) + N-acetylneuraminosyl-D-galactosyl-N-acetyl-D-galactosaminyl-(N-acetylneuraminosyl)-D-galactosyl-D-glucosylceramide dianion ⇌ CMP + GT1b + H+  (cytosol)
   Genes: WP_000348074.1 or L092_RS0111260

5. Sialidase, Cytosol (Neu2) (NEU23)
   GT1b + H2O → N-acetylneuraminate + GD1b  (cytosol)
   Genes: WP_000871554.1 or L092_RS0120705